One subsystem of KBase model GCF_000284015.1, a genome-scale metabolic model of Blastococcus saxobsidens DD2: 11 reactions and 12 genes.
The model file names no subsystems; reactions are grouped by the subsystem or pathway that their identifiers have in BiGG, VMH, KEGG or MetaCyc, so a group may be only a fragment of its pathway.

- CoA + apo-ACP <=> Adenosine 3-5-bisphosphate + ACP in the cytosol. CoA:apo-[acyl-carrier-protein] pantetheinephosphotransferase (EC 2.7.8.-, 2.7.8.7), encoded by BLASA_RS19465.
- ATP + PAN <=> ADP + H+ + 4-phosphopantothenate in the cytosol. ATP:pantothenate 4'-phosphotransferase (EC 2.7.1.33), encoded by BLASA_RS02670 or (BLASA_RS11875 and BLASA_RS14305).
- CTP + L-Cysteine + 4-phosphopantothenate => PPi + CMP + 2 H+ + (R)-4'-Phosphopantothenoyl-L-cysteine in the cytosol. (R)-4'-Phosphopantothenate:L-cysteine ligase (EC 6.3.2.5), encoded by BLASA_RS10750.
- H+ + (R)-4'-Phosphopantothenoyl-L-cysteine => CO2 + Phosphopantetheine in the cytosol. N-[(R)-4'-Phosphopantothenoyl]-L-cysteine carboxy-lyase (EC 4.1.1.36), encoded by BLASA_RS10750.
- ATP + Phosphopantetheine <=> PPi + Dephospho-CoA in the cytosol. ATP:pantetheine-4'-phosphate adenylyltransferase (EC 2.7.7.3), encoded by BLASA_RS17365.
- ATP + Dephospho-CoA => ADP + CoA + H+ in the cytosol. ATP:dephospho-CoA 3'-phosphotransferase (EC 2.7.1.24), encoded by BLASA_RS10385.
- ATP + L-Cysteine + 4-phosphopantothenate => PPi + AMP + 2 H+ + (R)-4'-Phosphopantothenoyl-L-cysteine in the cytosol. (R)-4'-Phosphopantothenate:L-cysteine ligase (EC 6.3.2.5, 6.3.2.51), encoded by BLASA_RS10750.
- NADP + Pantoate <=> NADPH + H+ + 2-Dehydropantoate in the cytosol. (R)-Pantoate:NADP+ 2-oxidoreductase (EC 1.1.1.169), encoded by (BLASA_RS00900 and BLASA_RS17545) or BLASA_RS01105.
- H2O + 3-Methyl-2-oxobutanoate + 5-10-Methylenetetrahydrofolate <=> Tetrahydrofolate + 2-Dehydropantoate in the cytosol. 5,10-Methylenetetrahydrofolate:3-methyl-2-oxobutanoate hydroxymethyltransferase (EC 2.1.2.11), encoded by BLASA_RS09175.
- NADPH + H+ + ALCTT <=> NADP + 2,3-Dihydroxy-isovalerate in the cytosol. 2,3-Dihydroxy-3-methylbutanoate:NADP+ oxidoreductase (isomerizing) (EC 1.1.1.86), encoded by BLASA_RS00900 and BLASA_RS17545.
- 2,3-Dihydroxy-isovalerate => H2O + 3-Methyl-2-oxobutanoate in the cytosol. 2,3-Dihydroxy-3-methylbutanoate hydro-lyase (EC 4.2.1.9), encoded by BLASA_RS17565.

Genes: BLASA_RS10750, BLASA_RS17565, BLASA_RS10385, BLASA_RS17365, BLASA_RS19465, BLASA_RS02670, BLASA_RS11875, BLASA_RS14305, BLASA_RS00900, BLASA_RS17545, BLASA_RS01105, BLASA_RS09175

Subsystem: Pantothenate and CoA biosynthesis